One subsystem of MD2 (SystemsBioinformatics/pub-data), a genome-scale metabolic model of Pseudomonas putida KT2440: 727 reactions and 710 genes (part 4 of 4).

553. Fatty-acid-CoA ligase (tetradecanoate transport via vectoral Co-A coupling)
   ATP [cytosol] + Coenzyme A [cytosol] + H+ [periplasm] + Tetradecanoate (n-C14:0) [periplasm] => AMP [cytosol] + H+ [cytosol] + Diphosphate [cytosol] + Tetradecanoyl-CoA (n-C14:0CoA) [cytosol]
   Genes: PP_2213 or PP_4549 or PP_4550

554. Fatty-acid-CoA ligase (hexadecanoate transport via vectoral Co-A coupling)
   ATP [cytosol] + Coenzyme A [cytosol] + H+ [periplasm] + Hexadecanoate (n-C16:0) [periplasm] => AMP [cytosol] + H+ [cytosol] + Palmitoyl-CoA (n-C16:0CoA) [cytosol] + Diphosphate [cytosol]
   Genes: PP_2213 or PP_4549 or PP_4550

555. Fatty-acid-CoA ligase (hexanoate transport via vectoral Co-A coupling)
   ATP [cytosol] + Coenzyme A [cytosol] + H+ [periplasm] + Hexanoate (n-C6:0) [periplasm] => AMP [cytosol] + H+ [cytosol] + Hexanoyl-CoA (n-C6:0CoA) [cytosol] + Diphosphate [cytosol]
   Genes: PP_2213 or PP_4549 or PP_4550

556. Fatty-acid-CoA ligase (octanoate transport via vectoral Co-A coupling)
   ATP [cytosol] + Coenzyme A [cytosol] + H+ [periplasm] + Octanoate (n-C8:0) [periplasm] => AMP [cytosol] + H+ [cytosol] + Octanoyl-CoA (n-C8:0CoA) [cytosol] + Diphosphate [cytosol]
   Genes: PP_2213 or PP_4549 or PP_4550

557. Iron (II) transport via ABC system
   ATP [cytosol] + Fe2+ [extracellular space] + H2O [cytosol] => ADP [cytosol] + Fe2+ [cytosol] + H+ [cytosol] + Phosphate [cytosol]
   Genes: PP_1078 and PP_4882 and PP_4881

558. Ferrochelatase, EC 4.99.1.1
   Fe2+ + Protoporphyrin => 2 H+ + Protoheme  (cytosol)
   Genes: PP_0744

559. Fumarate transport via proton symport (2 H) (periplasm)
   Fumarate [periplasm] + 2 H+ [periplasm] => Fumarate [cytosol] + 2 H+ [cytosol]
   Genes: PP_1188

560. Gallic acid dioxygenase, EC 1.13.11.57, 1.13.11.8
   Gallic acid + O2 => 2 H+ + 4-oxalomesaconate (keto form)  (cytosol)
   Genes: PP_2518

561. Glucose transport via diffusion (extracellular to periplasm)
   D-Glucose [extracellular space] <=> D-Glucose [periplasm]
   Genes: PP_1019 or PP_1445

562. D-glucose transport via ABC system (periplasm), EC 3.6.3.17
   ATP [cytosol] + D-Glucose [periplasm] + H2O [cytosol] => ADP [cytosol] + D-Glucose [cytosol] + H+ [cytosol] + Phosphate [cytosol]
   Genes: PP_1018 and PP_1015 and PP_1016 and PP_1017

563. Hexokinase (D-glucose:ATP), EC 2.7.1.1, 2.7.1.2
   ATP + D-Glucose => ADP + D-Glucose 6-phosphate + H+  (cytosol)
   Genes: PP_1011

564. Glucose 6-phosphate dehydrogenase, EC 1.1.1.363, 1.1.1.49
   D-Glucose 6-phosphate + Nicotinamide adenine dinucleotide phosphate => 6-phospho-D-glucono-1,5-lactone + H+ + Nicotinamide adenine dinucleotide phosphate - reduced  (cytosol)
   Genes: PP_1022

565. 6-phosphogluconolactonase, EC 3.1.1.31
   6-phospho-D-glucono-1,5-lactone + H2O => 6-Phospho-D-gluconate + H+  (cytosol)
   Genes: PP_1023

566. 6-phosphogluconate dehydratase, EC 4.2.1.12
   6-Phospho-D-gluconate => 2-Dehydro-3-deoxy-D-gluconate 6-phosphate + H2O  (cytosol)
   Genes: PP_1010

567. 2-dehydro-3-deoxy-phosphogluconate aldolase, EC 4.1.2.14, 4.1.2.55
   2-Dehydro-3-deoxy-D-gluconate 6-phosphate => Glyceraldehyde 3-phosphate + Pyruvate  (cytosol)
   Genes: PP_1024

568. Phosphogluconate dehydrogenase, EC 1.1.1.351, 1.1.1.44
   6-Phospho-D-gluconate + Nicotinamide adenine dinucleotide phosphate => CO2 + Nicotinamide adenine dinucleotide phosphate - reduced + D-Ribulose 5-phosphate  (cytosol)
   Genes: PP_4043

569. Phosphogluconate 2 dehydrogenase, EC 1.1.1.43
   6-Phospho-2-dehydro-D-gluconate + Nicotinamide adenine dinucleotide phosphate - reduced <=> 6-Phospho-D-gluconate + 2 H+ + Nicotinamide adenine dinucleotide phosphate  (cytosol)
   Genes: PP_3376

570. Glucose 6 phosphate isomerase, EC 5.1.3.15, 5.3.1.9
   D-Glucose 6-phosphate <=> Beta D glucose 6 phosphate  (cytosol)
   Genes: PP_1808

571. Beta-D-Glucose-6-phosphate NADP+ 1-oxoreductase, EC 1.1.1.363, 1.1.1.49
   Beta D glucose 6 phosphate + Nicotinamide adenine dinucleotide phosphate => 6-phospho-D-glucono-1,5-lactone + H+ + Nicotinamide adenine dinucleotide phosphate - reduced  (cytosol)
   Genes: PP_1022

572. Phosphoglucomutase, EC 5.4.2.2, 5.4.2.5, 5.4.2.8
   D-Glucose 1-phosphate <=> D-Glucose 6-phosphate  (cytosol)
   Genes: PP_1777

573. Glucose dehydrogenase (ubiquinone-8 as acceptor) (periplasm)
   D-Glucose [periplasm] + H2O [periplasm] + Ubiquinone-8 [cytosol] => D-Gluconate [periplasm] + H+ [periplasm] + Ubiquinol-8 [cytosol]
   Genes: PP_1444

574. GADktpp, EC 1.1.99.3
   Flavin adenine dinucleotide oxidized [cytosol] + D-Gluconate [periplasm] <=> 2-Dehydro-D-gluconate [periplasm] + Flavin adenine dinucleotide reduced [cytosol]
   Genes: PP_3382 and PP_3383

575. 2DHGLCNkt tpp
   2-Dehydro-D-gluconate [periplasm] + H+ [periplasm] => 2-Dehydro-D-gluconate [cytosol] + H+ [cytosol]
   Genes: PP_3377

576. Dehydrogluconokinase, EC 2.7.1.13
   2-Dehydro-D-gluconate + ATP + 2 H+ => 6-Phospho-2-dehydro-D-gluconate + ADP  (cytosol)
   Genes: PP_3378

577. D-gluconate transport via proton symport, reversible (periplasm)
   D-Gluconate [periplasm] + H+ [periplasm] <=> D-Gluconate [cytosol] + H+ [cytosol]
   Genes: PP_3417

578. Gluconokinase, EC 2.7.1.12
   ATP + D-Gluconate => 6-Phospho-D-gluconate + ADP + H+  (cytosol)
   Genes: PP_3416

579. L-glutamate transport via diffusion (extracellular to periplasm)
   L-Glutamate [extracellular space] <=> L-Glutamate [periplasm]
   Genes: PP_0883

580. L-glutamate transport via ABC system (periplasm), EC 3.6.3.21
   ATP [cytosol] + L-Glutamate [periplasm] + H2O [cytosol] => ADP [cytosol] + L-Glutamate [cytosol] + H+ [cytosol] + Phosphate [cytosol]
   Genes: (PP_1297 and PP_1300 and PP_1298 and PP_1299) or (PP_1069 and PP_1068 and PP_1070 and PP_1071)

581. Na+/glutamate symport (periplasm)
   L-Glutamate [periplasm] + Sodium [periplasm] => L-Glutamate [cytosol] + Sodium [cytosol]
   Genes: PP_0996

582. Glyceraldehyde facilitated diffusion (periplasm)
   D-Glyceraldehyde [periplasm] <=> D-Glyceraldehyde [cytosol]
   Genes: PP_1076

583. Glycine betaine transport via ABC system (periplasm)
   ATP [cytosol] + Glycine betaine [periplasm] + H2O [cytosol] => ADP [cytosol] + Glycine betaine [cytosol] + H+ [cytosol] + Phosphate [cytosol]
   Genes: (PP_0295 and PP_0294 and PP_0296) or ((PP_0871 or PP_0869) and PP_0870 and PP_0868)

584. Glycolate transport via proton symport, reversible (periplasm)
   Glycolate [periplasm] + H+ [periplasm] <=> Glycolate [cytosol] + H+ [cytosol]
   Genes: PP_4735

585. Glycolate oxidase, EC 1.1.3.15
   Glycolate + O2 => Glyoxylate + Hydrogen peroxide  (cytosol)
   Genes: PP_3746 and PP_3747 and PP_3745

586. Glycerol transport via diffusion (extracellular to periplasm)
   Glycerol [extracellular space] <=> Glycerol [periplasm]
   Genes: PP_1019 or PP_1445

587. Glycerol transport via channel (periplasm)
   Glycerol [cytosol] <=> Glycerol [periplasm]
   Genes: PP_1076

588. Glycerol kinase, EC 2.7.1.30
   ATP + Glycerol => ADP + Glycerol 3-phosphate + H+  (cytosol)
   Genes: PP_1075

589. Glycerol-3-phosphate acyltransferase (C12:0), EC 2.3.1.15
   Dodecanoyl-ACP (n-C12:0ACP) + Glycerol 3-phosphate => 1-dodecanoyl-sn-glycerol 3-phosphate + Acyl carrier protein  (cytosol)
   Genes: PP_1520

590. 1-tetradecanoyl-sn-glycerol 3-phosphate O-acyltransferase (n-C12:0), EC 2.3.1.51
   1-dodecanoyl-sn-glycerol 3-phosphate + Dodecanoyl-ACP (n-C12:0ACP) => Acyl carrier protein + 1,2-didodecanoyl-sn-glycerol 3-phosphate  (cytosol)
   Genes: PP_1844

591. Glycerol-3-phosphate acyltransferase (C16:0), EC 2.3.1.15
   Glycerol 3-phosphate + Palmitoyl-ACP (n-C16:0ACP) => 1-hexadecanoyl-sn-glycerol 3-phosphate + Acyl carrier protein  (cytosol)
   Genes: PP_1520

592. 1-hexadecanoyl-sn-glycerol 3-phosphate O-acyltransferase (n-C16:0), EC 2.3.1.51
   1-hexadecanoyl-sn-glycerol 3-phosphate + Palmitoyl-ACP (n-C16:0ACP) => Acyl carrier protein + 1,2-dihexadecanoyl-sn-glycerol 3-phosphate  (cytosol)
   Genes: PP_1844

593. Glycerol-3-phosphate acyltransferase (C16:1), EC 2.3.1.15
   Glycerol 3-phosphate + Cis-hexadec-9-enoyl-[acyl-carrier protein] (n-C16:1) => 1-hexadec-9-enoyl-sn-glycerol 3-phosphate + Acyl carrier protein  (cytosol)
   Genes: PP_1520

594. 1-hexadec-7-enoyl-sn-glycerol 3-phosphate O-acyltransferase (n-C16:1), EC 2.3.1.51
   1-hexadec-9-enoyl-sn-glycerol 3-phosphate + Cis-hexadec-9-enoyl-[acyl-carrier protein] (n-C16:1) => Acyl carrier protein + 1,2-dihexadec-9-enoyl-sn-glycerol 3-phosphate  (cytosol)
   Genes: PP_1844

595. Glycerol-3-phosphate acyltransferase (C18:0), EC 2.3.1.15
   Glycerol 3-phosphate + Octadecanoyl-ACP (n-C18:0ACP) => 1-octadecanoyl-sn-glycerol 3-phosphate + Acyl carrier protein  (cytosol)
   Genes: PP_1520

596. 1-octadecanoyl-sn-glycerol 3-phosphate O-acyltransferase (n-C18:0), EC 2.3.1.51
   1-octadecanoyl-sn-glycerol 3-phosphate + Octadecanoyl-ACP (n-C18:0ACP) => Acyl carrier protein + 1,2-dioctadecanoyl-sn-glycerol 3-phosphate  (cytosol)
   Genes: PP_1844

597. Glycerol-3-phosphate acyltransferase (C18:1), EC 2.3.1.15
   Glycerol 3-phosphate + Cis-octadec-11-enoyl-[acyl-carrier protein] (n-C18:1) => 1-octadec-11-enoyl-sn-glycerol 3-phosphate + Acyl carrier protein  (cytosol)
   Genes: PP_1520

598. 1-octadec-7-enoyl-sn-glycerol 3-phosphate O-acyltransferase (n-C18:1), EC 2.3.1.51
   1-octadec-11-enoyl-sn-glycerol 3-phosphate + Cis-octadec-11-enoyl-[acyl-carrier protein] (n-C18:1) => Acyl carrier protein + 1,2-dioctadec-11-enoyl-sn-glycerol 3-phosphate  (cytosol)
   Genes: PP_1844

599. Glycerol-3-phosphate dehydrogenase (FAD), EC 1.1.5.3, 1.1.99.5
   Flavin adenine dinucleotide oxidized + Glycerol 3-phosphate => Dihydroxyacetone phosphate + Flavin adenine dinucleotide reduced  (cytosol)
   Genes: PP_1073

600. Glycine transport via diffusion (extracellular to periplasm)
   Glycine [extracellular space] <=> Glycine [periplasm]
   Genes: PP_0883

601. GTP cyclohydrolase I, EC 3.5.4.16
   GTP + H2O => 2-Amino-4-hydroxy-6-(erythro-1,2,3-trihydroxypropyl)dihydropteridine triphosphate + Formate + H+  (cytosol)
   Genes: PP_2512 or PP_1823

602. Dihydroneopterin triphosphate pyrophosphatase, EC 3.6.1.67
   2-Amino-4-hydroxy-6-(erythro-1,2,3-trihydroxypropyl)dihydropteridine triphosphate + H2O => Dihydroneopterin monophosphate + H+ + Diphosphate  (cytosol)
   Genes: PP_4261 or PP_5139

603. Dihydroneopterin monophosphate dephosphorylase, EC 3.6.1.-
   Dihydroneopterin monophosphate + H2O => Dihydroneopterin + Phosphate  (cytosol)
   Genes: PP_4261 or PP_5139

604. Dihydroneopterin aldolase
   Dihydroneopterin => 2 Amino 4 hydroxy 6 hydroxymethyl 7 8 dihydropteridine + Glycolaldehyde + H+  (cytosol)
   Genes: PP_0392

605. 2-amino-4-hydroxy-6-hydroxymethyldihydropteridine diphosphokinase
   2 Amino 4 hydroxy 6 hydroxymethyl 7 8 dihydropteridine + ATP => 2 Amino 4 hydroxy 6 hydroxymethyl 7 8 dihydropteridine diphosphate + AMP + H+  (cytosol)
   Genes: PP_4698

606. GTP cyclohydrolase II
   GTP + 3 H2O => 2 5 Diamino 6 hydroxy 4 5 phosphoribosylamino pyrimidine + Formate + 2 H+ + Diphosphate  (cytosol)
   Genes: PP_0516 or PP_0522 or PP_3813

607. Diaminohydroxyphosphoribosylaminopyrimidine deaminase
   2 5 Diamino 6 hydroxy 4 5 phosphoribosylamino pyrimidine + H2O + H+ => 5-Amino-6-(5'-phosphoribosylamino)uracil + Ammonium  (cytosol)
   Genes: PP_0514

608. 5-amino-6-(5-phosphoribosylamino)uracil reductase, EC 1.1.1.193
   5-Amino-6-(5'-phosphoribosylamino)uracil + H+ + Nicotinamide adenine dinucleotide phosphate - reduced => 5-Amino-6-(5'-phosphoribitylamino)uracil + Nicotinamide adenine dinucleotide phosphate  (cytosol)
   Genes: PP_0514

609. Pyrimidine phosphatase, EC 3.1.3.-, 3.1.3.104
   5-Amino-6-(5'-phosphoribitylamino)uracil + H2O => 4-(1-D-Ribitylamino)-5-aminouracil + Phosphate  (cytosol)
   Genes: PP_4565

610. GTP diphosphokinase, EC 2.7.6.5
   ATP + GTP => AMP + Guanosine 3'-diphosphate 5'-triphosphate + H+  (cytosol)
   Genes: PP_1656

611. Guanosine-5'-triphosphate,3'-diphosphate diphosphatase, EC 3.6.1.11, 3.6.1.40
   Guanosine 3'-diphosphate 5'-triphosphate + H2O <=> H+ + Phosphate + Guanosine 3',5'-bis(diphosphate)  (cytosol)
   Genes: PP_5216

612. Guanosine-3',5'-bis(diphosphate) 3'-diphosphatase, EC 3.1.7.2
   H2O + Guanosine 3',5'-bis(diphosphate) => GDP + Diphosphate  (cytosol)
   Genes: PP_5302

613. Carboxylic acid dissociation, EC 4.2.1.1
   CO2 + H2O <=> Carbonic acid  (cytosol)
   Genes: PP_0100

614. 3-hydroxyacyl-CoA dehydrogenase (acetoacetyl-CoA), EC 1.1.1.35
   (S)-3-Hydroxybutanoyl-CoA + Nicotinamide adenine dinucleotide => Acetoacetyl-CoA + H+ + Nicotinamide adenine dinucleotide - reduced  (cytosol)
   Genes: PP_2136 or PP_2214

615. 3-hydroxyacyl-CoA dehydrogenase (3-oxohexanoyl-CoA), EC 1.1.1.211, 1.1.1.35
   (S)-3-Hydroxyhexanoyl-CoA + Nicotinamide adenine dinucleotide => 3-Oxohexanoyl-CoA + H+ + Nicotinamide adenine dinucleotide - reduced  (cytosol)
   Genes: PP_2136 or PP_2214

616. 3-hydroxyacyl-CoA dehydrogenase (3-oxooctanoyl-CoA), EC 1.1.1.211, 1.1.1.35
   (S)-3-Hydroxyoctanoyl-CoA + Nicotinamide adenine dinucleotide => 3-Oxooctanoyl-CoA + H+ + Nicotinamide adenine dinucleotide - reduced  (cytosol)
   Genes: PP_2136 or PP_2214

617. 3-hydroxyacyl-CoA dehydrogenase (3-oxodecanoyl-CoA), EC 1.1.1.211, 1.1.1.35
   (S)-3-Hydroxydecanoyl-CoA + Nicotinamide adenine dinucleotide => 3-Oxodecanoyl-CoA + H+ + Nicotinamide adenine dinucleotide - reduced  (cytosol)
   Genes: PP_2136 or PP_2214

618. 3-hydroxyacyl-CoA dehydrogenase (3-oxododecanoyl-CoA), EC 1.1.1.211, 1.1.1.35
   (S)-3-Hydroxydodecanoyl-CoA + Nicotinamide adenine dinucleotide => 3-Oxododecanoyl-CoA + H+ + Nicotinamide adenine dinucleotide - reduced  (cytosol)
   Genes: PP_2136 or PP_2214

619. 3-hydroxyacyl-CoA dehydrogenase (3-oxotetradecanoyl-CoA), EC 1.1.1.211, 1.1.1.35
   (S)-3-Hydroxytetradecanoyl-CoA + Nicotinamide adenine dinucleotide => 3-Oxotetradecanoyl-CoA + H+ + Nicotinamide adenine dinucleotide - reduced  (cytosol)
   Genes: PP_2136 or PP_2214

620. 3-hydroxyacyl-CoA dehydrogenase (3-oxohexadecanoyl-CoA), EC 1.1.1.211, 1.1.1.35
   (S)-3-Hydroxyhexadecanoyl-CoA + Nicotinamide adenine dinucleotide => 3-Oxohexadecanoyl-CoA + H+ + Nicotinamide adenine dinucleotide - reduced  (cytosol)
   Genes: PP_2136 or PP_2214

621. 3-hydroxyisobutyrate dehydrogenase, EC 1.1.1.35
   3-Hydroxy-2-methylpropanoate + Nicotinamide adenine dinucleotide => H+ + (S)-Methylmalonate semialdehyde + Nicotinamide adenine dinucleotide - reduced  (cytosol)
   Genes: PP_4666

622. (S)-Methylmalonate semialdehyde:NAD+ oxidoreductase (CoA-propanoylating), EC 1.2.1.27
   Coenzyme A + (S)-Methylmalonate semialdehyde + Nicotinamide adenine dinucleotide => CO2 + Nicotinamide adenine dinucleotide - reduced + Propanoyl-CoA  (cytosol)
   Genes: PP_0597 or PP_4667

623. L-histidine transport via diffusion (extracellular to periplasm)
   L-Histidine [extracellular space] <=> L-Histidine [periplasm]
   Genes: PP_0799

624. L-histidine transport via ABC system (periplasm), EC 3.6.3.21
   ATP [cytosol] + H2O [cytosol] + L-Histidine [periplasm] => ADP [cytosol] + H+ [cytosol] + L-Histidine [cytosol] + Phosphate [cytosol]
   Genes: PP_1297 and PP_1300 and PP_1298 and PP_1299

625. Hydroxymethylglutaryl-CoA lyase, EC 4.1.3.4
   Hydroxymethylglutaryl CoA => Acetoacetate + Acetyl-CoA  (cytosol)
   Genes: PP_3540

626. Hydroxymethylpyrimidine kinase (ATP), EC 2.7.1.49
   4-Amino-5-hydroxymethyl-2-methylpyrimidine + ATP => 4-Amino-2-methyl-5-phosphomethylpyrimidine + ADP + H+  (cytosol)
   Genes: PP_4782

627. Hydroxypyruvate isomerase, EC 5.3.1.22
   Hydroxypyruvate <=> 2-Hydroxy-3-oxopropanoate  (cytosol)
   Genes: PP_4298

628. Tartronate semialdehyde reductase, EC 1.1.1.-, 1.1.1.60
   2-Hydroxy-3-oxopropanoate + H+ + Nicotinamide adenine dinucleotide - reduced <=> (R)-Glycerate + Nicotinamide adenine dinucleotide  (cytosol)
   Genes: PP_4299

629. Glycerate kinase, EC 2.7.1.31
   ATP + (R)-Glycerate => 3-Phospho-D-glycerate + ADP + H+  (cytosol)
   Genes: PP_3178

630. Phosphoglycerate dehydrogenase, EC 1.1.1.95
   3-Phospho-D-glycerate + Nicotinamide adenine dinucleotide <=> 3-Phosphohydroxypyruvate + H+ + Nicotinamide adenine dinucleotide - reduced  (cytosol)
   Genes: PP_5155

631. Phosphoglycerate mutase, EC 5.4.2.1, 5.4.2.11, 5.4.2.12
   D-Glycerate 2-phosphate <=> 3-Phospho-D-glycerate  (cytosol)
   Genes: PP_5056

632. Hydroxypyruvate reductase (NADH), EC 1.1.1.26, 1.1.1.29, 1.1.1.81
   H+ + Hydroxypyruvate + Nicotinamide adenine dinucleotide - reduced <=> (R)-Glycerate + Nicotinamide adenine dinucleotide  (cytosol)
   Genes: PP_0762

633. Citrate transport via diffusion extracellular to periplasm
   Isocitrate [extracellular space] <=> Isocitrate [periplasm]
   Genes: PP_1419

634. L-isoleucine transport via ABC system (periplasm)
   ATP [cytosol] + H2O [cytosol] + L-Isoleucine [periplasm] => ADP [cytosol] + H+ [cytosol] + L-Isoleucine [cytosol] + Phosphate [cytosol]
   Genes: (PP_1138 and PP_1139 and PP_1141 and PP_1137 and PP_1140) or (PP_1297 and PP_1300 and PP_1298 and PP_1299) or (PP_4863 and PP_4866 and PP_4867 and PP_4864 and PP_4865)

635. Isoleucyl-tRNA synthetase, EC 6.1.1.5
   ATP + L-Isoleucine + TRNA(Ile) => AMP + L-Isoleucyl-tRNA(Ile) + Diphosphate  (cytosol)
   Genes: PP_0603

636. 3-isopropylmalate dehydrogenase, EC 1.1.1.85
   3-Carboxy-2-hydroxy-4-methylpentanoate + Nicotinamide adenine dinucleotide <=> 3-Carboxy-4-methyl-2-oxopentanoate + H+ + Nicotinamide adenine dinucleotide - reduced  (cytosol)
   Genes: PP_1988

637. 3-isopropylmalate dehydratase, EC 4.2.1.33
   3-Carboxy-2-hydroxy-4-methylpentanoate <=> 2-Isopropylmaleate + H2O  (cytosol)
   Genes: PP_1986 and PP_1985

638. Isethionate transport via diffusion (extracellular to periplasm)
   Isethionic acid [extracellular space] <=> Isethionic acid [periplasm]
   Genes: PP_0234

639. Ketol-acid reductoisomerase (2,3-dihydroxy-3-methylbutanoate), EC 1.1.1.383, 1.1.1.86
   (R)-2,3-Dihydroxy-3-methylbutanoate + Nicotinamide adenine dinucleotide phosphate <=> (S)-2-Acetolactate + H+ + Nicotinamide adenine dinucleotide phosphate - reduced  (cytosol)
   Genes: PP_4678

640. Ketol-acid reductoisomerase (2-Acetolactate), EC 1.1.1.86
   (S)-2-Aceto-2-hydroxybutanoate + H+ + Nicotinamide adenine dinucleotide phosphate - reduced <=> (R)-2,3-Dihydroxy-3-methylpentanoate + Nicotinamide adenine dinucleotide phosphate  (cytosol)
   Genes: PP_4678

641. Dihydroxy-acid dehydratase (2,3-dihydroxy-3-methylpentanoate), EC 4.2.1.9
   (R)-2,3-Dihydroxy-3-methylpentanoate => (S)-3-Methyl-2-oxopentanoate + H2O  (cytosol)
   Genes: PP_5128

642. L-lactate reversible transport via proton symport (periplasm)
   H+ [periplasm] + L-Lactate [periplasm] <=> H+ [cytosol] + L-Lactate [cytosol]
   Genes: PP_4735

643. L-Lactate dehydrogenase (ubiquinone), EC 1.1.2.3
   L-Lactate + Ubiquinone-8 => Pyruvate + Ubiquinol-8  (cytosol)
   Genes: PP_4736

644. L-leucine transport via ABC system (periplasm)
   ATP [cytosol] + H2O [cytosol] + L-Leucine [periplasm] => ADP [cytosol] + H+ [cytosol] + L-Leucine [cytosol] + Phosphate [cytosol]
   Genes: (PP_1138 and PP_1139 and PP_1141 and PP_1137 and PP_1140) or (PP_4863 and PP_4866 and PP_4867 and PP_4864 and PP_4865) or (PP_1297 and PP_1300 and PP_1298 and PP_1299)

645. Leucyl-tRNA synthetase, EC 6.1.1.4
   ATP + L-Leucine + TRNA(Leu) => AMP + L-Leucyl-tRNA(Leu) + Diphosphate  (cytosol)
   Genes: PP_4794

646. L-lysine transport via diffusion (extracellular to periplasm)
   L-Lysine [extracellular space] <=> L-Lysine [periplasm]
   Genes: PP_1206

647. L-lysine transport via ABC system (periplasm), EC 3.6.3.21
   ATP [cytosol] + H2O [cytosol] + L-Lysine [periplasm] => ADP [cytosol] + H+ [cytosol] + L-Lysine [cytosol] + Phosphate [cytosol]
   Genes: (PP_4483 and PP_4484 and PP_4485 and PP_4486) or (PP_3593 and PP_3597 and PP_3596 and PP_3594) or (PP_0282 and PP_0283 and PP_0280 and PP_0281)

648. Lysine oxygenase, EC 1.13.12.2
   L-Lysine + O2 => 5-Aminopentanamide + CO2 + H2O + H+  (cytosol)
   Genes: PP_0383

649. APENTAMAH, EC 3.5.1.30
   5-Aminopentanamide + H2O => 5-Aminopentanoate + Ammonia  (cytosol)
   Genes: PP_0382

650. Lysyl-tRNA synthetase, EC 6.1.1.6
   ATP + L-Lysine + TRNA(Lys) => AMP + L-Lysine-tRNA (Lys) + Diphosphate  (cytosol)
   Genes: PP_1496

651. Malate transport via proton symport (2 H) (periplasm)
   2 H+ [periplasm] + L-Malate [periplasm] => 2 H+ [cytosol] + L-Malate [cytosol]
   Genes: PP_1188

652. Methanesulfonate transport via diffusion (extracellular to periplasm)
   Methanesulfonate [extracellular space] <=> Methanesulfonate [periplasm]
   Genes: PP_0234

653. NADH dehydrogenase (ubiquinone-8 & 3 protons) (periplasm), EC 1.6.5.3
   4 H+ [cytosol] + Nicotinamide adenine dinucleotide - reduced [cytosol] + Ubiquinone-8 [cytosol] => 3 H+ [periplasm] + Nicotinamide adenine dinucleotide [cytosol] + Ubiquinol-8 [cytosol]
   Genes: PP_4123 and PP_4122 and PP_4121 and PP_4120 and PP_4130 and PP_4131 and PP_4125 and PP_4124 and PP_4129 and PP_4128 and PP_4119 and PP_4127 and PP_4126

654. NADH dehydrogenase (ubiquinone-8 )
   H+ + Nicotinamide adenine dinucleotide - reduced + Ubiquinone-8 => Nicotinamide adenine dinucleotide + Ubiquinol-8  (cytosol)
   Genes: PP_0626

655. NAD kinase, EC 2.7.1.23
   ATP + Nicotinamide adenine dinucleotide => ADP + H+ + Nicotinamide adenine dinucleotide phosphate  (cytosol)
   Genes: PP_2012

656. NADPH Quinone Reductase (Ubiquinone-8)
   H+ + Nicotinamide adenine dinucleotide phosphate - reduced + Ubiquinone-8 => Nicotinamide adenine dinucleotide phosphate + Ubiquinol-8  (cytosol)
   Genes: PP_3606 or PP_0072

657. NAD transhydrogenase, EC 1.6.1.1, 1.6.1.2, 1.6.1.3
   Nicotinamide adenine dinucleotide + Nicotinamide adenine dinucleotide phosphate - reduced <=> Nicotinamide adenine dinucleotide - reduced + Nicotinamide adenine dinucleotide phosphate  (cytosol)
   Genes: PP_2151

658. Sodium proton antiporter (H:NA is 1.5) (periplasm)
   3 H+ [periplasm] + 2 Sodium [cytosol] => 3 H+ [cytosol] + 2 Sodium [periplasm]
   Genes: PP_4031

659. Sodium proton antiporter (H:NA is 2) (periplasm)
   2 H+ [periplasm] + Sodium [cytosol] => 2 H+ [cytosol] + Sodium [periplasm]
   Genes: PP_1132

660. Nucleoside-diphosphate kinase (ATP:GDP), EC 2.7.4.6
   ATP + GDP <=> ADP + GTP  (cytosol)
   Genes: PP_0849

661. Ammonia reversible transport (periplasm)
   Ammonium [periplasm] <=> Ammonium [cytosol]
   Genes: PP_5233

662. Nitrite transport in via proton symport, reversible (periplasm)
   H+ [periplasm] + Nitrite [periplasm] <=> H+ [cytosol] + Nitrite [cytosol]
   Genes: PP_1156

663. Nitrite Reductase (NADH), EC 1.7.1.15, 1.7.1.4
   5 H+ + 3 Nicotinamide adenine dinucleotide - reduced + Nitrite => 2 H2O + 3 Nicotinamide adenine dinucleotide + Ammonium  (cytosol)
   Genes: PP_1705 and PP_1706

664. 5'-nucleotidase (XMP), EC 3.1.3.5
   H2O + Xanthosine 5'-phosphate => Phosphate + Xanthosine  (periplasm)
   Genes: PP_1414

665. 5'-nucleotidase (IMP), EC 3.1.3.5, 3.1.3.99
   H2O + IMP => Inosine + Phosphate  (periplasm)
   Genes: PP_1414

666. 5'-nucleotidase (UMP), EC 3.1.3.5
   H2O + UMP => Phosphate + Uridine  (periplasm)
   Genes: PP_1414

667. 5'-nucleotidase (dCMP), EC 3.1.3.5, 3.1.3.89
   DCMP + H2O => Deoxycytidine + Phosphate  (cytosol)
   Genes: PP_1620

668. 5'-nucleotidase (dCMP), EC 3.1.3.5, 3.1.3.89
   DCMP + H2O => Deoxycytidine + Phosphate  (periplasm)
   Genes: PP_1414

669. 5'-nucleotidase (CMP), EC 3.1.3.5, 3.1.3.91
   CMP + H2O => Cytidine + Phosphate  (cytosol)
   Genes: PP_1620

670. 5'-nucleotidase (CMP), EC 3.1.3.5, 3.1.3.91
   CMP + H2O => Cytidine + Phosphate  (periplasm)
   Genes: PP_1414

671. 5'-nucleotidase (dTMP), EC 3.1.3.35, 3.1.3.5, 3.1.3.89
   DTMP + H2O => Phosphate + Thymidine  (periplasm)
   Genes: PP_1414

672. 5'-nucleotidase (dAMP), EC 3.1.3.5, 3.1.3.89
   DAMP + H2O => Deoxyadenosine + Phosphate  (cytosol)
   Genes: PP_1620

673. Deoxyadenosine deaminase, EC 3.5.4.4
   Deoxyadenosine + H2O + H+ => Deoxyinosine + Ammonium  (cytosol)
   Genes: PP_0591

674. 5'-nucleotidase (dAMP), EC 3.1.3.5, 3.1.3.89
   DAMP + H2O => Deoxyadenosine + Phosphate  (periplasm)
   Genes: PP_1414

675. 5'-nucleotidase (AMP), EC 3.1.3.5
   AMP + H2O => Adenosine + Phosphate  (cytosol)
   Genes: PP_1620

676. Adenosine deaminase, EC 3.5.4.4
   Adenosine + H2O + H+ => Inosine + Ammonium  (cytosol)
   Genes: PP_0591

677. 5'-nucleotidase (AMP), EC 3.1.3.5
   AMP + H2O => Adenosine + Phosphate  (periplasm)
   Genes: PP_1414

678. 5'-nucleotidase (dGMP), EC 3.1.3.5, 3.1.3.89
   DGMP + H2O => Deoxyguanosine + Phosphate  (cytosol)
   Genes: PP_1620

679. 5'-nucleotidase (dGMP), EC 3.1.3.5, 3.1.3.89
   DGMP + H2O => Deoxyguanosine + Phosphate  (periplasm)
   Genes: PP_1414

680. 5'-nucleotidase (GMP), EC 3.1.3.5
   GMP + H2O => Guanosine + Phosphate  (periplasm)
   Genes: PP_1414

681. Orotidine-5'-phosphate decarboxylase, EC 4.1.1.23
   H+ + Orotidine 5'-phosphate => CO2 + UMP  (cytosol)
   Genes: PP_1815

682. Phenylacetic acid transport via outer membrane porin
   Phenylacetic acid [extracellular space] <=> Phenylacetic acid [periplasm]
   Genes: PP_3271

683. Phenylacetic acid transport via sodium symport MSF
   Sodium [periplasm] + Phenylacetic acid [periplasm] <=> Sodium [cytosol] + Phenylacetic acid [cytosol]
   Genes: PP_3272

684. Phenylacetate-CoA ligase, EC 6.2.1.30
   ATP + Coenzyme A + Phenylacetic acid <=> AMP + Phenylacetyl-CoA + Diphosphate  (cytosol)
   Genes: PP_3279

685. Phenylacetyl-CoA oxygenase/reductase
   Hydrogen + O2 + Phenylacetyl-CoA => 1,2-Dihydroxy-1,2-dihydrophenylacetyl-CoA  (cytosol)
   Genes: PP_3278 and PP_3276 and PP_3277 and PP_3274 and PP_3275

686. 1,2-Dihydroxy-1,2-dihydrophenylacetyl-CoA Hydratase/Isomerase/Ketothiolase complex
   1,2-Dihydroxy-1,2-dihydrophenylacetyl-CoA + Coenzyme A + 2 H2O => (3S)-3-Hydroxyadipyl-CoA + Acetyl-CoA + Hydrogen + H+  (cytosol)
   Genes: PP_3283 and PP_3270 and PP_3280

687. 3-hydroxyadipyl-CoA dehydrogenase
   (3S)-3-Hydroxyadipyl-CoA => Hydrogen + 3-Oxoadipyl-CoA  (cytosol)
   Genes: PP_3282 and PP_3284

688. Pentasulfonate transport via diffusion  extracellular to periplasm
   Pentanesulfonate [extracellular space] <=> Pentanesulfonate [periplasm]
   Genes: PP_0234

689. Pentso3abcpp
   ATP [cytosol] + H2O [cytosol] + Pentanesulfonate [periplasm] => ADP [cytosol] + H+ [cytosol] + Pentanesulfonate [cytosol] + Phosphate [cytosol]
   Genes: (PP_0233 and PP_0232 and PP_0231) or (PP_0237 and PP_0240 and PP_0239)

690. Phenylalanyl-tRNA synthetase, EC 6.1.1.20
   ATP + L-Phenylalanine + TRNA(Phe) => AMP + L-Phenylalanyl-tRNA(Phe) + Diphosphate  (cytosol)
   Genes: PP_2469 and PP_2470

691. Phosphate transport via ABC system (uptake, periplasm), EC 3.6.3.27
   ATP [cytosol] + H2O [cytosol] + Phosphate [periplasm] => ADP [cytosol] + H+ [cytosol] + 2 Phosphate [cytosol]
   Genes: (PP_5328 and PP_5329 and PP_5326 and PP_5327) or (PP_2657 and PP_2656 and PP_2659 and PP_2658)

692. Inorganic diphosphatase, EC 3.6.1.1
   H2O + Diphosphate => H+ + 2 Phosphate  (cytosol)
   Genes: PP_0538

693. L-proline transport via diffusion (extracellular to periplasm)
   L-Proline [extracellular space] <=> L-Proline [periplasm]
   Genes: PP_5250

694. L-proline transport via ABC system (periplasm)
   ATP [cytosol] + H2O [cytosol] + L-Proline [periplasm] => ADP [cytosol] + H+ [cytosol] + Phosphate [cytosol] + L-Proline [cytosol]
   Genes: ((PP_0871 or PP_0869) and PP_0870 and PP_0868) or (PP_1297 and PP_1300 and PP_1298 and PP_1299) or (PP_0295 and PP_0294 and PP_0296) or (PP_2774 and PP_2775)

695. L-proline reversible transport via proton symport (periplasm)
   H+ [periplasm] + L-Proline [periplasm] => H+ [cytosol] + L-Proline [cytosol]
   Genes: PP_2914 or PP_5031

696. Na+/Proline-L symporter (periplasm)
   Sodium [periplasm] + L-Proline [periplasm] => Sodium [cytosol] + L-Proline [cytosol]
   Genes: PP_4946

697. Putrescine transport via ABC system (periplasm), EC 3.6.3.31
   ATP [cytosol] + H2O [cytosol] + Putrescine [periplasm] => ADP [cytosol] + H+ [cytosol] + Phosphate [cytosol] + Putrescine [cytosol]
   Genes: (PP_0413 and PP_0412 and PP_0411 and PP_0414) or (PP_5182 and PP_5179 and PP_5178 and PP_5177) or (PP_5179 and PP_5178 and PP_5177 and PP_5180)

698. Quinate dehydrogenase  pyrroloquinoline quinone, EC 1.1.5.8, 1.1.99.25
   Pyrroloquinoline-quinone + Quinate => 3-Dehydroquinate + Reduced pyrroloquinoline-quinone  (cytosol)
   Genes: PP_3569

699. Quinate transport via diffusion (extracellular to periplasm)
   Quinate [extracellular space] <=> Quinate [periplasm]
   Genes: PP_3570

700. Ribose-1,5-bisphosphokinase, EC 2.7.4.23
   ATP + D-Ribose 1,5-bisphosphate => ADP + 5-Phospho-alpha-D-ribose 1-diphosphate  (cytosol)
   Genes: PP_4469

701. D-ribose transport via ABC system (periplasm), EC 3.6.3.17
   ATP [cytosol] + H2O [cytosol] + D-Ribose [periplasm] => ADP [cytosol] + H+ [cytosol] + Phosphate [cytosol] + D-Ribose [cytosol]
   Genes: PP_2459 and PP_2455 and PP_2454 and PP_2456

702. RNADRr, EC 1.18.1.1, 1.18.1.4
   Nicotinamide adenine dinucleotide - reduced + Oxidized rubredoxin <=> H+ + Nicotinamide adenine dinucleotide + Reduced rubredoxin  (cytosol)
   Genes: PP_5314

703. Sarcosine oxidase, EC 1.5.3.1
   H2O + O2 + Sarcosine => Formaldehyde + Glycine + Hydrogen peroxide  (cytosol)
   Genes: PP_0325 and PP_0324 and PP_0326 and PP_0323

704. Succinyl-diaminopimelate desuccinylase, EC 3.5.1.18
   H2O + N-Succinyl-LL-2,6-diaminoheptanedioate => LL-2,6-Diaminoheptanedioate + Succinate  (cytosol)
   Genes: PP_1525

705. Diaminopimelate epimerase, EC 5.1.1.7
   LL-2,6-Diaminoheptanedioate <=> Meso-2,6-Diaminoheptanedioate  (cytosol)
   Genes: PP_3790 or PP_5228

706. Diaminopimelate decarboxylase, EC 4.1.1.20
   Meso-2,6-Diaminoheptanedioate + H+ => CO2 + L-Lysine  (cytosol)
   Genes: PP_5227 or PP_2077

707. Selenomethionine adenosyltransferase, EC 2.5.1.6
   ATP + H2O + Selenomethionine => Phosphate + Diphosphate + Se-Adenosylselenomethionine  (cytosol)
   Genes: PP_4967

708. L-serine reversible transport via proton symport (periplasm)
   H+ [periplasm] + L-Serine [periplasm] <=> H+ [cytosol] + L-Serine [cytosol]
   Genes: PP_3589

709. Seryl-tRNA synthetase, EC 6.1.1.11
   ATP + L-Serine + TRNA(Ser) => AMP + Diphosphate + L-Seryl-tRNA(Ser)  (cytosol)
   Genes: PP_4000

710. Spermidine transport via ABC system (periplasm), EC 3.6.3.31
   ATP [cytosol] + H2O [cytosol] + Spermidine [periplasm] => ADP [cytosol] + H+ [cytosol] + Phosphate [cytosol] + Spermidine [cytosol]
   Genes: PP_0413 and PP_0412 and PP_0411 and PP_0414

711. Succinate transport via proton symport (2 H) (periplasm)
   2 H+ [periplasm] + Succinate [periplasm] => 2 H+ [cytosol] + Succinate [cytosol]
   Genes: PP_1188

712. Taurine transport via diffusion (extracellular to periplasm)
   Taurine [extracellular space] <=> Taurine [periplasm]
   Genes: PP_0234

713. L-threonine transport via ABC system (periplasm)
   ATP [cytosol] + H2O [cytosol] + L-Threonine [periplasm] => ADP [cytosol] + H+ [cytosol] + Phosphate [cytosol] + L-Threonine [cytosol]
   Genes: PP_1138 and PP_1139 and PP_1141 and PP_1137 and PP_1140

714. Thiosulfate transport via ABC system (periplasm), EC 3.6.3.25
   ATP [cytosol] + H2O [cytosol] + Thiosulfate [periplasm] => ADP [cytosol] + H+ [cytosol] + Phosphate [cytosol] + Thiosulfate [cytosol]
   Genes: PP_5171 and PP_5170 and PP_5168 and PP_5169

715. L-tyrosine transport via diffusion (extracellular to periplasm)
   L-Tyrosine [extracellular space] <=> L-Tyrosine [periplasm]
   Genes: PP_3630

716. Undecaprenyl-diphosphatase
   H2O + Undecaprenyl diphosphate => H+ + Phosphate + Undecaprenyl phosphate  (cytosol)
   Genes: PP_2862

717. Uroporphyrinogen decarboxylase (uroporphyrinogen I), EC 4.1.1.37
   4 H+ + Uroporphyrinogen I => 4 CO2 + Coproporphyrinogen I  (cytosol)
   Genes: PP_5074

718. B-ureidopropionase, EC 3.5.1.6
   N-Carbamoyl-beta-alanine + H2O + 2 H+ => Beta-Alanine + CO2 + Ammonium  (cytosol)
   Genes: PP_0614

719. L-valine transport via ABC system (periplasm)
   ATP [cytosol] + H2O [cytosol] + L-Valine [periplasm] => ADP [cytosol] + H+ [cytosol] + Phosphate [cytosol] + L-Valine [cytosol]
   Genes: (PP_1297 and PP_1300 and PP_1298 and PP_1299) or (PP_1138 and PP_1139 and PP_1141 and PP_1137 and PP_1140) or (PP_4863 and PP_4866 and PP_4867 and PP_4864 and PP_4865) or (PP_1138 and PP_1139 and PP_1141 and PP_1137 and PP_1140)

720. Valyl-tRNA synthetase, EC 6.1.1.9
   ATP + TRNA(Val) + L-Valine => AMP + Diphosphate + L-Valyl-tRNA(Val)  (cytosol)
   Genes: PP_0977

721. Vanillin transport via diffusion  extracellular to periplasm
   Vanillin [extracellular space] <=> Vanillin [periplasm]
   Genes: PP_3739

722. Vanillate transport via diffusion  extracellular to periplasm
   Vanillate [extracellular space] <=> Vanillate [periplasm]
   Genes: PP_3739

723. CYO1 KT
   2 Ferricytochrome c [cytosol] + 2 H+ [cytosol] + Ubiquinol-8 [cytosol] => 2 Ferrocytochrome c C42H53FeN8O6S2 [cytosol] + 2 H+ [periplasm] + Ubiquinone-8 [cytosol]
   Genes: PP_1319 and PP_1318 and PP_1317

724. CYO1b
   2 Ferrocytochrome c C42H53FeN8O6S2 + 0.5 O2 => 2 Ferricytochrome c + H2O  (cytosol)
   Genes: (PP_4258 and PP_4255 and PP_4257 and PP_4256) or (PP_0103 and PP_0105 and PP_0104 and PP_0106) or (PP_4251 and PP_4250 and PP_4253 and PP_4252)

725. 6,7-dihydropteridine reductase, EC 1.5.1.34
   6,7-Dihydrobiopterin + H+ + Nicotinamide adenine dinucleotide - reduced => Nicotinamide adenine dinucleotide + Tetrahydrobiopterin  (cytosol)
   Genes: PP_2432

726. L-Phenylalanine,tetrahydrobiopterin:oxygen oxidoreductase (4-hydroxylating) Phenylalanine, tyrosine and tryptophan biosynthesis EC:1.14.16.1, EC 1.14.16.4
   O2 + L-Phenylalanine + Tetrahydrobiopterin => 6,7-Dihydrobiopterin + H2O + L-Tyrosine  (cytosol)
   Genes: PP_4490

727. Tyrosyl-tRNA synthetase, EC 6.1.1.1
   ATP + TRNA(Tyr) + L-Tyrosine => AMP + Diphosphate + L-Tyrosyl-tRNA(Tyr)  (cytosol)
   Genes: PP_0436

Subsystem: MetaDraft reactions bigg2v1-psd